# Microbial metabolism in diverse environments - Saccharolobus solfataricus SARC-B (part 2 of 2)
KEGG pathway ssol01120
Organism: Saccharolobus solfataricus SARC-B (Prokaryotes > Archaea > Thermoproteota > Saccharolobus)
Derived from the reference map by orthology, which does not show that the pathway is active here.

Further reactions
  2-Oxo-2,3-dihydrofuran-5-acetate <=> 3-Oxoadipate. 2-Oxo-2,3-dihydrofuran-5-acetate + H2O <=> 3-Oxoadipate (R02991, EC 3.1.1.24). Catalysed by 3-oxoadipate enol-lactonase: SULB_1118.
  Toluene <=> Benzyl alcohol. Benzyl alcohol + 2 Oxidized ferredoxin + H2O <=> Toluene + Oxygen + 2 Reduced ferredoxin + 2 H+ (R02550, EC 1.14.13.-). Catalysed by toluene monooxygenase system protein A: SULB_2230; toluene monooxygenase system ferredoxin subunit: SULB_2232; toluene monooxygenase system protein D: SULB_2233; toluene monooxygenase system protein E: SULB_2234.
  Thiosulfate <=> Tetrathionate. 2 Thiosulfate + Decylubiquinone <=> Tetrathionate + Decylubiquinol (R07177, EC 1.8.5.2). Catalysed by thiosulfate dehydrogenase (quinone) small subunit: SULB_2577, SULB_2699; thiosulfate dehydrogenase (quinone) large subunit: SULB_0874, SULB_2578, SULB_2698.
  Sulfur <=> Hydrogen sulfide. Sulfur + Reduced acceptor <=> Hydrogen sulfide + Acceptor (R03533). Catalysed by sulfur reductase FeS subunit: SULB_2432.
  Nitric oxide <=> Nitrous oxide. 2 Nitric oxide + 2 Ferrocytochrome c + 2 H+ <=> Nitrous oxide + 2 Ferricytochrome c + H2O (R00294, EC 1.7.2.5). Catalysed by nitric oxide reductase subunit B: SULB_2428.
  Acetate <=> Acetyl-CoA. ATP + Acetate + CoA <=> ADP + Acetyl-CoA + Orthophosphate (R00229, EC 6.2.1.13). Catalysed by acetate---CoA ligase (ADP-forming): SULB_2620.
  Glycolate <=> Glyoxylate. Glycolate + Oxygen <=> Glyoxylate + Hydrogen peroxide (R00475, EC 1.1.3.15). Catalysed by glycolate dehydrogenase FAD-linked subunit: SULB_0938, SULB_2214.
  Glycolate <=> Glyoxylate. Glycolate + Acceptor <=> Glyoxylate + Reduced acceptor (R00476, EC 1.1.99.14). Catalysed by glycolate dehydrogenase FAD-linked subunit: SULB_0938, SULB_2214.
  Pyruvate <=> Phosphoenolpyruvate. ATP + Pyruvate <=> ADP + Phosphoenolpyruvate (R00200, EC 2.7.1.40). Catalysed by pyruvate kinase: pyk (SULB_1994).
  Pyruvate <=> Acetyl-CoA. Pyruvate + CoA + NAD+ <=> Acetyl-CoA + CO2 + NADH + H+ (R00209, EC 1.2.1.104). Catalysed by dihydrolipoyl dehydrogenase: SULB_0366, SULB_2127, SULB_2390, SULB_2421; pyruvate dehydrogenase E2 component (dihydrolipoyllysine-residue acetyltransferase): SULB_2394.
  (S)-3-Hydroxybutanoyl-CoA <=> Acetoacetyl-CoA. (S)-3-Hydroxybutanoyl-CoA + NADP+ <=> Acetoacetyl-CoA + NADPH + H+ (R01976, EC 1.1.1.157). Catalysed by 3-hydroxybutyryl-CoA dehydrogenase: SULB_0781.
  Oxaloacetate <=> Phosphoenolpyruvate. GTP + Oxaloacetate <=> GDP + Phosphoenolpyruvate + CO2 (R00431, EC 4.1.1.32). Catalysed by phosphoenolpyruvate carboxykinase (GTP): SULB_0337.
  Oxaloacetate <=> Phosphoenolpyruvate. ITP + Oxaloacetate <=> IDP + Phosphoenolpyruvate + CO2 (R00726, EC 4.1.1.32). Catalysed by phosphoenolpyruvate carboxykinase (GTP): SULB_0337.
  L-Glutamate <=> 2-Oxoglutarate. L-Glutamate + NAD+ + H2O <=> 2-Oxoglutarate + Ammonia + NADH + H+ (R00243, EC 1.4.1.3). Catalysed by glutamate dehydrogenase (NAD(P)+): SULB_2329, SULB_2727, SULB_2759.
  2-Oxoglutarate <=> Succinyl-CoA. 2-Oxoglutarate + CoA + NAD+ <=> Succinyl-CoA + CO2 + NADH + H+ (R08549, EC 1.2.1.105). Catalysed by dihydrolipoyl dehydrogenase: SULB_0366, SULB_2127, SULB_2390, SULB_2421.
  4-Aminobutanoate <=> Succinate semialdehyde. 4-Aminobutanoate + 2-Oxoglutarate <=> Succinate semialdehyde + L-Glutamate (R01648, EC 2.6.1.19). Catalysed by 4-aminobutyrate aminotransferase: SULB_0984.
  L-Glutamate <=> L-Glutamyl-tRNA(Glu). tRNA(Glu) + L-Glutamate + ATP <=> L-Glutamyl-tRNA(Glu) + Diphosphate + AMP (R05578, EC 6.1.1.17). Catalysed by glutamyl-tRNA synthetase: SULB_1108.
  L-Glutamyl-tRNA(Glu) <=> (S)-4-Amino-5-oxopentanoate. L-Glutamyl-tRNA(Glu) + NADPH + H+ <=> (S)-4-Amino-5-oxopentanoate + tRNA(Glu) + NADP+ (R04109, EC 1.2.1.70). Catalysed by glutamyl-tRNA reductase: SULB_1197.
  (S)-4-Amino-5-oxopentanoate <=> 5-Aminolevulinate. 5-Aminolevulinate <=> (S)-4-Amino-5-oxopentanoate (R02272, EC 5.4.3.8). Catalysed by glutamate-1-semialdehyde 2,1-aminomutase: hemL (SULB_1199).
  5-Aminolevulinate <=> Porphobilinogen. 2 5-Aminolevulinate <=> Porphobilinogen + 2 H2O (R00036, EC 4.2.1.24). Catalysed by porphobilinogen synthase: hemB (SULB_1198).
  Porphobilinogen <=> Hydroxymethylbilane. 4 Porphobilinogen + H2O <=> Hydroxymethylbilane + 4 Ammonia (R00084, EC 2.5.1.61). Catalysed by hydroxymethylbilane synthase: hemC (SULB_1200).
  Hydroxymethylbilane <=> Uroporphyrinogen III. Hydroxymethylbilane <=> Uroporphyrinogen III + H2O (R03165, EC 4.2.1.75). Catalysed by uroporphyrinogen-III synthase: SULB_1201.
  Uroporphyrinogen III <=> Precorrin 2. 2 S-Adenosyl-L-methionine + Uroporphyrinogen III <=> 2 S-Adenosyl-L-homocysteine + Precorrin 2 (R03194, EC 2.1.1.107). Catalysed by uroporphyrin-III C-methyltransferase: cobA (SULB_0232), cobA (SULB_0699).
  3-Phospho-D-glycerate <=> 3-Phosphonooxypyruvate. 3-Phospho-D-glycerate + NAD+ <=> 3-Phosphonooxypyruvate + NADH + H+ (R01513, EC 1.1.1.95). Catalysed by D-3-phosphoglycerate dehydrogenase / 2-oxoglutarate reductase: SULB_1918.
  D-Glyceraldehyde 3-phosphate <=> 3-Phospho-D-glycerate. D-Glyceraldehyde 3-phosphate + NADP+ + H2O <=> 3-Phospho-D-glycerate + NADPH + H+ (R01058, EC 1.2.1.90). Catalysed by glyceraldehyde-3-phosphate dehydrogenase [NAD(P)+]: SULB_0967.
  D-Glyceraldehyde 3-phosphate <=> 3-Phospho-D-glycerate. D-Glyceraldehyde 3-phosphate + NAD+ + H2O <=> 3-Phospho-D-glycerate + NADH + H+ (R10860, EC 1.2.1.90). Catalysed by glyceraldehyde-3-phosphate dehydrogenase [NAD(P)+]: SULB_0967.
  D-Ribose 5-phosphate <=> 5-Phospho-alpha-D-ribose 1-diphosphate. ATP + D-Ribose 5-phosphate <=> AMP + 5-Phospho-alpha-D-ribose 1-diphosphate (R01049, EC 2.7.6.1). Catalysed by ribose-phosphate pyrophosphokinase: SULB_2050.
  L-Serine <=> 5,10-Methylenetetrahydromethanopterin. L-Serine + 5,6,7,8-Tetrahydromethanopterin <=> 5,10-Methylenetetrahydromethanopterin + Glycine + H2O (R09099, EC 2.1.2.1). Catalysed by glycine hydroxymethyltransferase: SULB_1639.
  2-Phospho-D-glycerate <=> 3-Phospho-D-glycerate (R01518, EC 5.4.2.11, 5.4.2.12). Catalysed by 2,3-bisphosphoglycerate-dependent phosphoglycerate mutase: SULB_0053; 2,3-bisphosphoglycerate-independent phosphoglycerate mutase: SULB_1441.
  alpha-D-Glucose 6-phosphate <=> beta-D-Fructose 6-phosphate (R02740, EC 5.3.1.9). Catalysed by glucose/mannose-6-phosphate isomerase: SULB_0095.
  Homogentisate <=> 4-Maleylacetoacetate. Homogentisate + Oxygen <=> 4-Maleylacetoacetate (R02519, EC 1.13.11.5). Catalysed by homogentisate 1,2-dioxygenase: SULB_2397.
  4-Hydroxybenzoate <=> Phenol. 4-Hydroxybenzoate <=> Phenol + CO2 (R01238, EC 4.1.1.61). Catalysed by flavin prenyltransferase: SULB_1458.
  Formate <=> CO2. Formate + NAD+ <=> H+ + CO2 + NADH (R00519, EC 1.17.1.9). Catalysed by formate dehydrogenase major subunit: SULB_0633, SULB_2033.
  Toluene <=> 3-Cresol. Toluene + Oxygen + NADPH + H+ <=> 3-Cresol + NADP+ + H2O (R03562, EC 1.14.13.-). Catalysed by toluene monooxygenase system protein A: SULB_2230; toluene monooxygenase system ferredoxin subunit: SULB_2232; toluene monooxygenase system protein D: SULB_2233; toluene monooxygenase system protein E: SULB_2234.
  Toluene <=> 4-Cresol. Toluene + NADH + H+ + Oxygen <=> 4-Cresol + NAD+ + H2O (R05666, EC 1.14.13.236). Catalysed by toluene monooxygenase system protein A: SULB_2230; toluene monooxygenase system ferredoxin subunit: SULB_2232; toluene monooxygenase system protein D: SULB_2233; toluene monooxygenase system protein E: SULB_2234.
  L-Aspartate 4-semialdehyde <=> (2S,4S)-4-Hydroxy-2,3,4,5-tetrahydrodipicolinate. L-Aspartate 4-semialdehyde + Pyruvate <=> (2S,4S)-4-Hydroxy-2,3,4,5-tetrahydrodipicolinate + H2O (R10147, EC 4.3.3.7). Catalysed by 4-hydroxy-tetrahydrodipicolinate synthase: SULB_0087, SULB_0816, SULB_0850.
  3-Oxopimeloyl-CoA <=> Glutaryl-CoA. 3-Oxopimeloyl-CoA + CoA <=> Glutaryl-CoA + Acetyl-CoA (R05586, EC 2.3.1.16). Catalysed by acetyl-CoA acyltransferase: SULB_0301.
  Ammonia <=> L-Glutamine. ATP + L-Glutamate + Ammonia <=> ADP + Orthophosphate + L-Glutamine (R00253, EC 6.3.1.2). Catalysed by glutamine synthetase: SULB_0238, glnA (SULB_1385).
  Acrylic acid <=> Propenoyl-CoA. Acetyl-CoA + Acrylic acid <=> Acetate + Propenoyl-CoA (R05509, EC 2.8.3.12). Catalysed by glutaconate CoA-transferase, subunit A: SULB_2091; glutaconate CoA-transferase, subunit B: SULB_2092.
  Acrylic acid <=> Acrylamide. Acrylic acid + Ammonia <=> Acrylamide + H2O (R05551, EC 3.5.1.4). Catalysed by amidase: SULB_2860.
  O-Succinyl-L-homoserine + Hydrogen sulfide <=> L-Homocysteine + Succinate (R01288, EC 2.5.1.48). Catalysed by cystathionine gamma-synthase: SULB_0173.
  Hydrogen sulfide <=> Polysulfide. n Hydrogen sulfide + n Quinone <=> Polysulfide + n Hydroquinone (R10152, EC 1.8.5.4). Catalysed by sulfide:quinone oxidoreductase: SULB_0074, SULB_0436.
  Hydrogen sulfide <=> Sulfur. Hydrogen sulfide + NAD+ <=> Sulfur + NADH + H+ (R10419, EC 1.8.1.18). Catalysed by CoA-dependent NAD(P)H sulfur oxidoreductase: cdr (SULB_0097).
  Hydrogen sulfide <=> Sulfur. Hydrogen sulfide + NADP+ <=> Sulfur + NADPH + H+ (R10438, EC 1.8.1.18). Catalysed by CoA-dependent NAD(P)H sulfur oxidoreductase: cdr.
  Methanethiol <=> Hydrogen sulfide. Methanethiol + Oxygen + H2O <=> Hydrogen sulfide + Formaldehyde + Hydrogen peroxide (R01851, EC 1.8.3.4). Catalysed by methanethiol oxidase: SULB_0658.
  Thiosulfate <=> Sulfite. Thiosulfate + Cyanide ion <=> Sulfite + Thiocyanate (R01931, EC 2.8.1.1). Catalysed by thiosulfate/3-mercaptopyruvate sulfurtransferase: SULB_2023, SULB_2681.
  Ethanol <=> Acetaldehyde. Ethanol + NAD+ <=> Acetaldehyde + NADH + H+ (R00754, EC 1.1.1.1). Catalysed by alcohol dehydrogenase, propanol-preferring: SULB_0305, SULB_0336.
  D-Fructose 1-phosphate <=> Glycerone phosphate. D-Fructose 1-phosphate <=> Glycerone phosphate + D-Glyceraldehyde (R02568, EC 4.1.2.13). Catalysed by fructose 1,6-bisphosphate aldolase/phosphatase: SULB_1305; fructose-bisphosphate aldolase, class I: SULB_0997.
  alpha-D-Glucose <=> beta-D-Glucose (R01602, EC 5.1.3.3). Catalysed by aldose 1-epimerase: SULB_0551.
  beta-D-Glucose <=> D-Glucono-1,5-lactone. beta-D-Glucose + NAD+ <=> D-Glucono-1,5-lactone + NADH + H+ (R01520, EC 1.1.1.47). Catalysed by glucose 1-dehydrogenase: SULB_0467.
  beta-D-Glucose <=> D-Glucono-1,5-lactone. beta-D-Glucose + NADP+ <=> D-Glucono-1,5-lactone + NADPH + H+ (R01521, EC 1.1.1.47). Catalysed by glucose 1-dehydrogenase: SULB_0467.
  D-Glucose 1-phosphate <=> alpha-D-Glucose 6-phosphate (R00959, EC 5.4.2.2). Catalysed by phosphomannomutase / phosphoglucomutase: glmM (SULB_1225).
  Benzoyl phosphate <=> Benzoate. Benzoyl phosphate + H2O <=> Benzoate + Orthophosphate (R01421, EC 3.6.1.7). Catalysed by acylphosphatase: SULB_1901.
  L-Homoserine <=> O-Phospho-L-homoserine. ATP + L-Homoserine <=> ADP + O-Phospho-L-homoserine (R01771, EC 2.7.1.39). Catalysed by homoserine kinase: SULB_0172.
  O-Phospho-L-homoserine <=> L-Threonine. O-Phospho-L-homoserine + H2O <=> L-Threonine + Orthophosphate (R01466, EC 4.2.3.1). Catalysed by threonine synthase: SULB_1516, SULB_1895.
  L-Homoserine <=> L-Aspartate 4-semialdehyde. L-Homoserine + NAD+ <=> L-Aspartate 4-semialdehyde + NADH + H+ (R01773, EC 1.1.1.3). Catalysed by homoserine dehydrogenase: SULB_1744.
  L-Homoserine <=> L-Aspartate 4-semialdehyde. L-Homoserine + NADP+ <=> L-Aspartate 4-semialdehyde + NADPH + H+ (R01775, EC 1.1.1.3). Catalysed by homoserine dehydrogenase: SULB_1744.
  L-Rhamnonate <=> 2-Dehydro-3-deoxy-L-rhamnonate. L-Rhamnonate <=> 2-Dehydro-3-deoxy-L-rhamnonate + H2O (R03774, EC 4.2.1.90). Catalysed by L-rhamnonate dehydratase: SULB_2292.
  N-Succinyl-LL-2,6-diaminoheptanedioate <=> LL-2,6-Diaminoheptanedioate. N-Succinyl-LL-2,6-diaminoheptanedioate + H2O <=> Succinate + LL-2,6-Diaminoheptanedioate (R02734, EC 3.5.1.18). Catalysed by succinyl-diaminopimelate desuccinylase: SULB_2015, SULB_2402.
  7-Methyl-3-oxo-6-octenoyl-CoA <=> 5-Methylhex-4-enoyl-CoA + Acetyl-CoA. 7-Methyl-3-oxo-6-octenoyl-CoA + CoA <=> 5-Methylhex-4-enoyl-CoA + Acetyl-CoA (R08091, EC 2.3.1.16). Catalysed by acetyl-CoA acyltransferase: SULB_0301.
  (2E)-5-Methylhexa-2,4-dienoyl-CoA <=> 3-Hydroxy-5-methylhex-4-enoyl-CoA. (2E)-5-Methylhexa-2,4-dienoyl-CoA + H2O <=> 3-Hydroxy-5-methylhex-4-enoyl-CoA (R08093, EC 4.2.1.17). Catalysed by enoyl-CoA hydratase: SULB_0430.
  5-Methyl-3-oxo-4-hexenoyl-CoA <=> 3-Methylcrotonyl-CoA. 5-Methyl-3-oxo-4-hexenoyl-CoA + CoA <=> 3-Methylcrotonyl-CoA + Acetyl-CoA (R08095, EC 2.3.1.16). Catalysed by acetyl-CoA acyltransferase: SULB_0301.
  4-Hydroxyphenylglyoxylate <=> 4-Hydroxybenzaldehyde. 4-Hydroxyphenylglyoxylate <=> 4-Hydroxybenzaldehyde + CO2 (R02672, EC 4.1.1.7). Catalysed by benzoylformate decarboxylase: SULB_2456.
  Protoanemonin <=> cis-Acetylacrylate. Protoanemonin + H2O <=> cis-Acetylacrylate (R05510, EC 3.1.1.45). Catalysed by carboxymethylenebutenolidase: SULB_2823.
  cis-4-Carboxymethylenebut-2-en-4-olide <=> 2-Maleylacetate. cis-4-Carboxymethylenebut-2-en-4-olide + H2O <=> 2-Maleylacetate (R03893, EC 3.1.1.45). Catalysed by carboxymethylenebutenolidase: SULB_2823.
  Chloroacetic acid <=> Glycolate. Chloroacetic acid + H2O <=> Glycolate + Hydrochloric acid (R05287, EC 3.8.1.2). Catalysed by 2-haloacid dehalogenase: SULB_2159, SULB_2898.
  trans-3-Chloro-2-propene-1-ol <=> trans-3-Chloroallyl aldehyde. trans-3-Chloro-2-propene-1-ol + NAD+ <=> trans-3-Chloroallyl aldehyde + NADH + H+ (R05233, EC 1.1.1.1). Catalysed by alcohol dehydrogenase, propanol-preferring: SULB_0305, SULB_0336.
  cis-3-Chloro-2-propene-1-ol <=> cis-3-Chloroallyl aldehyde. cis-3-Chloro-2-propene-1-ol + NAD+ <=> cis-3-Chloroallyl aldehyde + NADH + H+ (R05234, EC 1.1.1.1). Catalysed by alcohol dehydrogenase, propanol-preferring: SULB_0305, SULB_0336.
  Benzoylacetyl-CoA <=> Benzoyl-CoA. Benzoylacetyl-CoA + CoA <=> Benzoyl-CoA + Acetyl-CoA (R05506, EC 2.3.1.16). Catalysed by acetyl-CoA acyltransferase: SULB_0301.
  Phenylpropanoate <=> cis-3-(Carboxy-ethyl)-3,5-cyclo-hexadiene-1,2-diol. Phenylpropanoate + Oxygen + NADH + H+ <=> cis-3-(Carboxy-ethyl)-3,5-cyclo-hexadiene-1,2-diol + NAD+ (R06782, EC 1.14.12.19). Catalysed by 3-phenylpropionate/trans-cinnamate dioxygenase ferredoxin reductase component: SULB_2224.
  cis-2-Chloro-4-carboxymethylenebut-2-en-1,4-olide <=> 2-Chloromaleylacetate. cis-2-Chloro-4-carboxymethylenebut-2-en-1,4-olide + H2O <=> 2-Chloromaleylacetate (R05511, EC 3.1.1.45). Catalysed by carboxymethylenebutenolidase: SULB_2823.
  trans-4-Carboxymethylenebut-2-en-4-olide <=> 2-Maleylacetate. trans-4-Carboxymethylenebut-2-en-4-olide + H2O <=> 2-Maleylacetate (R06838, EC 3.1.1.45). Catalysed by carboxymethylenebutenolidase: SULB_2823.
  2,5-Dichloro-carboxymethylenebut-2-en-4-olide <=> 2,5-Dichloro-4-oxohex-2-enedioate. 2,5-Dichloro-carboxymethylenebut-2-en-4-olide + H2O <=> 2,5-Dichloro-4-oxohex-2-enedioate (R06835, EC 3.1.1.45). Catalysed by carboxymethylenebutenolidase: SULB_2823.
  1-Hydroxymethylnaphthalene <=> 1-Naphthaldehyde. 1-Hydroxymethylnaphthalene + NAD+ <=> 1-Naphthaldehyde + NADH + H+ (R06917, EC 1.1.1.1). Catalysed by alcohol dehydrogenase, propanol-preferring: SULB_0305, SULB_0336.
  (2-Naphthyl)methanol <=> 2-Naphthaldehyde. (2-Naphthyl)methanol + NAD+ <=> 2-Naphthaldehyde + NADH + H+ (R06927, EC 1.1.1.1). Catalysed by alcohol dehydrogenase, propanol-preferring: SULB_0305, SULB_0336.
  2-Phenylacetamide <=> Phenylacetic acid. 2-Phenylacetamide + H2O <=> Phenylacetic acid + Ammonia (R02540, EC 3.5.1.4). Catalysed by amidase: SULB_2860.
  alpha-Oxo-benzeneacetic acid <=> Benzaldehyde. alpha-Oxo-benzeneacetic acid <=> Benzaldehyde + CO2 (R01764, EC 4.1.1.7). Catalysed by benzoylformate decarboxylase: SULB_2456.
  Benzamide <=> Benzoate. Benzamide + H2O <=> Benzoate + Ammonia (R05590, EC 3.5.1.4). Catalysed by amidase: SULB_2860.
  2,4-Diamino-6-nitrotoluene <=> 2,4-Diamino-6-hydroxylaminotoluene (R08034, EC 1.2.7.1). Catalysed by pyruvate ferredoxin oxidoreductase alpha subunit: SULB_0561, SULB_2870; pyruvate ferredoxin oxidoreductase beta subunit: SULB_0560, SULB_2206, SULB_2871; pyruvate ferredoxin oxidoreductase delta subunit: SULB_0562, SULB_2208, SULB_2869; pyruvate ferredoxin oxidoreductase gamma subunit: SULB_0563, SULB_2209.
  5-Fluoromuconolactone <=> 2-Maleylacetate. 5-Fluoromuconolactone + H2O <=> 2-Maleylacetate + Hydrofluoric acid (R08120, EC 3.1.1.45). Catalysed by carboxymethylenebutenolidase: SULB_2823.
  4-Fluoromuconolactone <=> 2-Maleylacetate. 4-Fluoromuconolactone + H2O <=> 2-Maleylacetate + Hydrofluoric acid (R08121, EC 3.1.1.45). Catalysed by carboxymethylenebutenolidase: SULB_2823.
  2,3,5-Trichlorodienelactone <=> 2,3,5-Trichloromaleylacetate. 2,3,5-Trichlorodienelactone + H2O <=> 2,3,5-Trichloromaleylacetate (R09136, EC 3.1.1.45). Catalysed by carboxymethylenebutenolidase: SULB_2823.
  3-Chloro-2-methyldienelactone <=> 3-Chloro-2-methylmaleylacetate. 3-Chloro-2-methyldienelactone + H2O <=> 3-Chloro-2-methylmaleylacetate (R09220, EC 3.1.1.45). Catalysed by carboxymethylenebutenolidase: SULB_2823.
  2-Chloro-5-methyl-cis-dienelactone <=> 2-Chloro-5-methylmaleylacetate. 2-Chloro-5-methyl-cis-dienelactone + H2O <=> 2-Chloro-5-methylmaleylacetate (R09222, EC 3.1.1.45). Catalysed by carboxymethylenebutenolidase: SULB_2823.
  Methanesulfonic acid <=> Sulfite. Methanesulfonic acid + NADH + H+ + Oxygen <=> Formaldehyde + NAD+ + Sulfite + H2O (R09513, EC 1.14.13.111). Catalysed by toluene monooxygenase system ferredoxin subunit: SULB_2232.
  3,24-Dioxocholest-4-en-26-oyl-CoA <=> 3-Oxochol-4-en-24-oyl-CoA. 3,24-Dioxocholest-4-en-26-oyl-CoA + CoA <=> 3-Oxochol-4-en-24-oyl-CoA + Propanoyl-CoA (R13467, EC 2.3.1.16). Catalysed by acetyl-CoA acyltransferase: SULB_0301.
  3,22-Dioxochol-4-en-24-oyl-CoA <=> 3-Oxopregnene-20-carboxyl-CoA. 3,22-Dioxochol-4-en-24-oyl-CoA + CoA <=> 3-Oxopregnene-20-carboxyl-CoA + Acetyl-CoA (R13471, EC 2.3.1.16). Catalysed by acetyl-CoA acyltransferase: SULB_0301.
  3-[(3aS,4S,5R,7aS)-5-Hydroxy-7a-methyl-1-oxooctahydro-1H-inden-4-yl]-3-oxopropanoyl-CoA <=> (3aS,4S,5R,7aS)-5-Hydroxy-7a-methyl-1-oxooctahydro-1H-indene-4-carboxyl-CoA + Acetyl-CoA. 3-[(3aS,4S,5R,7aS)-5-Hydroxy-7a-methyl-1-oxooctahydro-1H-inden-4-yl]-3-oxopropanoyl-CoA + CoA <=> (3aS,4S,5R,7aS)-5-Hydroxy-7a-methyl-1-oxooctahydro-1H-indene-4-carboxyl-CoA + Acetyl-CoA (R13479, EC 2.3.1.16). Catalysed by acetyl-CoA acyltransferase: SULB_0301.
  9-Carboxy-6-methyl-3,7-dioxononanoyl-CoA <=> 7-Carboxy-4-methyl-5-oxoheptanoyl-CoA. 9-Carboxy-6-methyl-3,7-dioxononanoyl-CoA + CoA <=> 7-Carboxy-4-methyl-5-oxoheptanoyl-CoA + Acetyl-CoA (R13483, EC 2.3.1.16). Catalysed by acetyl-CoA acyltransferase: SULB_0301.

Modules complete in this genome
  Non-phosphorylative Entner-Doudoroff pathway, gluconate/galactonate => glycerate (M00309)
  Hydroxypropionate-hydroxybutylate cycle (M00375)
  Pentose phosphate pathway, archaea, fructose-6P => ribose-5P (M00580)
  CAM (Crassulacean acid metabolism), dark (M00168)
  Sulfur reduction, sulfur => sulfide (M00986)
